One subsystem of Path2Models BMID000000141542, a genome-scale metabolic model of Brucella suis (strain ATCC 23445 / NCTC 10510): 41 reactions and 70 genes.
The model assigns no subsystems; reactions are grouped by the KEGG pathway of their KEGG reaction, so a group may be only a fragment of its pathway. Arrows are two-way because the pipeline did not curate directions.

1. Acetyl-CoA:acetyl-CoA C-acetyltransferase, EC 2.3.1.16, 2.3.1.9
   CoA + acetoacetyl-CoA(4-) <=> 2 acetyl-CoA(4-)  (intracellular)
   Genes: BSUIS_B0449 or BSUIS_B0786 or BSUIS_B1248

2. acetyl-CoA:enzyme N6-(dihydrolipoyl)lysine S-acetyltransferase, EC 2.3.1.12
   dihydrolipoylprotein + acetyl-CoA(4-) <=> CoA + [Dihydrolipoyllysine-residue acetyltransferase] S-acetyldihydrolipoyllysine  (intracellular)
   Genes: BSUIS_A1176 or BSUIS_B0035 or BSUIS_B1079 or BSUIS_A1175 or BSUIS_A1177 or BSUIS_A1178 or BSUIS_A1758 or BSUIS_B0522

3. R03270, EC 1.2.4.1
   H(+) + [Dihydrolipoyllysine-residue acetyltransferase] S-acetyldihydrolipoyllysine + Thiamine diphosphate <=> 2-Hydroxyethyl-ThPP + Enzyme N6-(lipoyl)lysine  (intracellular)
   Genes: BSUIS_A1177 or BSUIS_A1178 or BSUIS_A1175 or BSUIS_A1176 or BSUIS_A1758 or BSUIS_B0035 or BSUIS_B0522 or BSUIS_B1079

4. pyruvate:thiamin diphosphate acetaldehydetransferase (decarboxylating), EC 1.2.4.1, 2.2.1.6, 4.1.1.1
   H(+) + H(+) + pyruvate + Thiamine diphosphate <=> CO(2) + 2-Hydroxyethyl-ThPP  (intracellular)
   Genes: BSUIS_A1177 or BSUIS_A1178 or BSUIS_A1439 or BSUIS_A1440 or BSUIS_A1175 or BSUIS_A1176 or BSUIS_A1758 or BSUIS_B0035 or BSUIS_B0522 or BSUIS_B1079 or MetaCyc_GJIC_1168_MONOMER or MetaCyc_GJIC_1169_MONOMER

5. (S)-Malate:NADP+ oxidoreductase(oxaloacetate-decarboxylating), EC 1.1.1.38, 1.1.1.39, 1.1.1.40, 4.1.1.3
   CO(2) + pyruvate + NADPH <=> NADP(+) + (S)-malate  (intracellular)
   Genes: BSUIS_A1060 or MetaCyc_GJIC_1051_MONOMER or MetaCyc_GJIC_1758_MONOMER

6. (S)-malate hydro-lyase (fumarate-forming), EC 4.2.1.2
   H2O + fumarate(2-) <=> (S)-malate  (intracellular)
   Genes: BSUIS_A1001 or BSUIS_B0195 or MetaCyc_GJIC_2207_MONOMER

7. (S)-malate:NAD+ oxidoreductase, EC 1.1.1.299, 1.1.1.37, 1.1.1.38
   H(+) + NADH(2-) + oxaloacetate <=> NAD(+) + (S)-malate  (intracellular)
   Genes: BSUIS_A1767

8. acetyl-CoA:glyoxylate C-acetyltransferase (thioester-hydrolysing, carboxymethyl-forming), EC 2.3.3.9, 4.1.3.2
   H2O + acetyl-CoA(4-) + glyoxylate <=> H(+) + CoA + (S)-malate  (intracellular)
   Genes: BSUIS_B1126 or MetaCyc_GJIC_3131_MONOMER

9. (S)-malate:NAD+ oxidoreductase (decarboxylating), EC 1.1.1.38, 1.1.1.39, 1.1.1.40, 4.1.1.3
   NAD(+) + (S)-malate <=> NADH(2-) + CO(2) + pyruvate  (intracellular)
   Genes: BSUIS_A1060 or MetaCyc_GJIC_1051_MONOMER or MetaCyc_GJIC_1758_MONOMER

10. pyruvate:ferredoxin 2-oxidoreductase (CoA-acetylating), EC 1.2.7.-, 1.2.7.1
   H(+) + CO(2) + reduced ferredoxin + acetyl-CoA(4-) <=> CoA + oxidized ferredoxin + pyruvate  (intracellular)
   Genes: BSUIS_A1175 or BSUIS_A1176 or BSUIS_A1177 or BSUIS_A1178 or BSUIS_A1758 or BSUIS_B0035 or BSUIS_B0522 or BSUIS_B1079

11. ATP:pyruvate 2-O-phosphotransferase, EC 2.7.1.40
   pyruvate + ATP <=> H(+) + ADP + phosphoenolpyruvate  (intracellular)
   Genes: BSUIS_B1224 or BSUIS_A0722 or MetaCyc_GJIC_3228_MONOMER

12. ATP:pyruvate,phosphate phosphotransferase, EC 2.7.9.1
   pyruvate + ATP + phosphate <=> H(+) + diphosphate(3-) + AMP + phosphoenolpyruvate  (intracellular)
   Genes: BSUIS_A0528 or MetaCyc_GJIC_524_MONOMER

13. NTP:pyruvate O2-phosphotransferase, EC 2.7.1.40
   pyruvate + ribonucleoside triphosphate <=> ribonucleoside diphosphate + phosphoenolpyruvate  (intracellular)
   Genes: BSUIS_B1224

14. ATP:pyruvate,water phosphotransferase, EC 2.7.9.2
   H2O + pyruvate + ATP <=> 2 H(+) + AMP + phosphoenolpyruvate + phosphate  (intracellular)
   Genes: BSUIS_B1224

15. ATP:oxaloacetate carboxy-lyase (transphosphorylating;phosphoenolpyruvate-forming), EC 4.1.1.49
   CO(2) + ADP + phosphoenolpyruvate <=> ATP + oxaloacetate  (intracellular)

16. Pyruvate:carbon-dioxide ligase (ADP-forming), EC 6.4.1.1
   pyruvate + ATP + bicarbonate <=> H(+) + oxaloacetate + ADP + phosphate  (intracellular)
   Genes: BSUIS_B1257 or MetaCyc_GJIC_3260_MONOMER

17. (S)-Lactate:oxaloacetate oxidoreductase, EC 1.1.99.7
   pyruvate + (S)-malate <=> (S)-lactate + oxaloacetate  (intracellular)
   Genes: BSUIS_B0912

18. (S)-Lactate:ferricytochrome-c 2-oxidoreductase, EC 1.1.2.3
   2 H(+) + pyruvate + 2 ferrocytochrome c <=> (S)-lactate + 2 ferricytochrome c  (intracellular)
   Genes: BSUIS_B0912

19. (R)-Lactate:ferricytochrome-c 2-oxidoreductase, EC 1.1.2.4
   2 H(+) + pyruvate + 2 ferrocytochrome c <=> 2 ferricytochrome c + (R)-lactate  (intracellular)
   Genes: BSUIS_A1461

20. (R)-Lactate:NAD+ oxidoreductase, EC 1.1.1.28
   H(+) + NADH(2-) + pyruvate <=> (R)-lactate + NAD(+)  (intracellular)
   Genes: BSUIS_B1109

21. (R)-S-Lactoylglutathione hydrolase, EC 3.1.2.6
   H(+) + (R)-lactate + glutathione <=> (R)-S-lactoylglutathionate(1-) + H2O  (intracellular)
   Genes: BSUIS_A1776 or MetaCyc_GJIC_1767_MONOMER

22. (R)-S-Lactoylglutathione methylglyoxal-lyase (isomerizing), EC 4.4.1.5
   methylglyoxal + glutathione <=> (R)-S-lactoylglutathionate(1-)  (intracellular)
   Genes: BSUIS_A0059 or BSUIS_A1317

23. Acetaldehyde:NAD+ oxidoreductase, EC 1.17.1.4, 1.2.1.18, 1.2.1.19, 1.2.1.21, 1.2.1.22, 1.2.1.24, 1.2.1.28, 1.2.1.3, 1.2.1.31, 1.2.1.32, 1.2.1.36, 1.2.1.39, 1.2.1.41, 1.2.1.46, 1.2.1.47, 1.2.1.48, 1.2.1.5, 1.2.1.69, 1.2.1.8, 1.5.1.12
   H2O + acetaldehyde + NAD(+) <=> 2 H(+) + NADH(2-) + acetate  (intracellular)
   Genes: BSUIS_A0203 or BSUIS_A0209 or BSUIS_B0901 or BSUIS_B1009 or MetaCyc_GJIC_208_MONOMER or MetaCyc_GJIC_1877_MONOMER

24. ATP:acetate phosphotransferase, EC 2.7.2.1, 2.7.2.15
   acetyl phosphate(2-) + ADP <=> acetate + ATP  (intracellular)
   Genes: BSUIS_B0391 or MetaCyc_GJIC_2402_MONOMER

25. Acetyl-CoA hydrolase, EC 3.1.2.1
   H2O + acetyl-CoA(4-) <=> H(+) + CoA + acetate  (intracellular)
   Genes: BSUIS_A1102 or MetaCyc_GJIC_1093_MONOMER

26. ATP:acetate adenylyltransferase, EC 6.2.1.1
   H(+) + acetate + ATP <=> diphosphate(3-) + acetyl AMP  (intracellular)
   Genes: BSUIS_B0451 or BSUIS_B1289

27. acetyl adenylate:CoA acetyltransferase, EC 6.2.1.1
   H(+) + AMP + acetyl-CoA(4-) <=> CoA + acetyl AMP  (intracellular)
   Genes: BSUIS_B0451 or BSUIS_B1289

28. diphosphate:acetate phosphotransferase, EC 2.7.2.12
   acetyl phosphate(2-) + phosphate <=> diphosphate(3-) + acetate  (intracellular)
   Genes: BSUIS_B0391

29. Acetaldehyde:NADP+ oxidoreductase, EC 1.2.1.3, 1.2.1.4, 1.2.1.5
   H2O + NADP(+) + acetaldehyde <=> 2 H(+) + acetate + NADPH  (intracellular)
   Genes: BSUIS_A0203 or BSUIS_A0209 or BSUIS_B0901 or BSUIS_B1009

30. Acetate:CoA ligase (ADP-forming), EC 6.2.1.13
   CoA + acetate + ATP <=> acetyl-CoA(4-) + ADP + phosphate  (intracellular)
   Genes: BSUIS_B0451 or BSUIS_B1289 or MetaCyc_GJIC_3292_MONOMER

31. acetyl-CoA:3-methyl-2-oxobutanoate C-acetyltransferase (thioester-hydrolysing, carboxymethyl-forming), EC 2.3.3.13, 4.1.3.12
   H2O + acetyl-CoA(4-) + 3-methyl-2-oxobutanoate <=> H(+) + CoA + (2S)-2-isopropylmalate(2-)  (intracellular)
   Genes: BSUIS_A0707 or BSUIS_A1623 or MetaCyc_GJIC_1612_MONOMER

32. Acetyl-CoA:carbon-dioxide ligase (ADP-forming), EC 6.4.1.2
   H(+) + malonyl-CoA(5-) + ADP + phosphate <=> acetyl-CoA(4-) + ATP + bicarbonate  (intracellular)
   Genes: BSUIS_A0945 or BSUIS_A0946 or BSUIS_A1873 or BSUIS_A1947

33. Acetyl-CoA:formate C-acetyltransferase, EC 1.97.1.4, 2.3.1.54
   CoA + pyruvate <=> acetyl-CoA(4-) + formate  (intracellular)
   Genes: BSUIS_A1175 or BSUIS_A1176 or BSUIS_A1177 or BSUIS_A1178 or BSUIS_A1758 or BSUIS_B0035 or BSUIS_B0522 or BSUIS_B1079

34. acetyl-CoA:phosphate acetyltransferase, EC 2.3.1.8
   CoA + acetyl phosphate(2-) <=> acetyl-CoA(4-) + phosphate  (intracellular)
   Genes: MetaCyc_GJIC_1051_MONOMER

35. acetaldehyde:NAD+ oxidoreductase (CoA-acetylating), EC 1.2.1.10
   H(+) + NADH(2-) + acetyl-CoA(4-) <=> CoA + acetaldehyde + NAD(+)  (intracellular)
   Genes: MetaCyc_GJIC_208_MONOMER or MetaCyc_GJIC_1877_MONOMER

36. enzyme N6-(dihydrolipoyl)lysine:NAD+ oxidoreductase, EC 1.8.1.4
   H(+) + NADH(2-) + Enzyme N6-(lipoyl)lysine <=> dihydrolipoylprotein + NAD(+)  (intracellular)
   Genes: BSUIS_A1175 or BSUIS_A1758 or BSUIS_B0522 or BSUIS_A1762 or BSUIS_A1763 or BSUIS_B0034 or BSUIS_B0519 or BSUIS_B0520 or BSUIS_B0521 or BSUIS_B1081 or BSUIS_A1176 or BSUIS_A1177 or BSUIS_A1178 or BSUIS_B0035 or BSUIS_B1079

37. (R)-Lactaldehyde:NAD+ oxidoreductase, EC 1.1.1.21, 1.1.1.78, 1.1.1.79
   H(+) + NADH(2-) + methylglyoxal <=> NAD(+) + (R)-lactaldehyde  (intracellular)
   Genes: BSUIS_A0005

38. (S)-Lactate:NAD+ oxidoreductase, EC 1.1.1.27
   H(+) + NADH(2-) + pyruvate <=> (S)-lactate + NAD(+)  (intracellular)
   Genes: BSUIS_B0912 or MetaCyc_GJIC_1758_MONOMER

39. oxaloacetate carboxy-lyase (pyruvate-forming), EC 1.1.1.38, 1.1.1.40, 4.1.1.-, 4.1.1.3
   H(+) + oxaloacetate <=> CO(2) + pyruvate  (intracellular)
   Genes: BSUIS_B1257

40. (S)-malate:NADP+ oxidoreductase, EC 1.1.1.299, 1.1.1.82
   H(+) + oxaloacetate + NADPH <=> NADP(+) + (S)-malate  (intracellular)
   Genes: BSUIS_A1767 or MetaCyc_GJIC_1758_MONOMER

41. Succinate:ubiquinone oxidoreductase, EC 1.3.5.1
   succinate(2-) + Ubiquinone <=> Ubiquinol + fumarate(2-)  (intracellular)
   Genes: BSUIS_A1741 or BSUIS_A1742 or BSUIS_A1743 or BSUIS_A1744

Genes: BSUIS_A0203, BSUIS_A0209, BSUIS_B0901, BSUIS_B1009, MetaCyc_GJIC_208_MONOMER, MetaCyc_GJIC_1877_MONOMER, BSUIS_A1177, BSUIS_A1178, BSUIS_A1439, BSUIS_A1440, BSUIS_A1175, BSUIS_A1176, BSUIS_A1758, BSUIS_B0035, BSUIS_B0522, BSUIS_B1079, MetaCyc_GJIC_1168_MONOMER, MetaCyc_GJIC_1169_MONOMER, BSUIS_B1224, BSUIS_A0722, MetaCyc_GJIC_3228_MONOMER, BSUIS_A1762, BSUIS_A1763, BSUIS_B0034, BSUIS_B0519, BSUIS_B0520, BSUIS_B0521, BSUIS_B1081, BSUIS_A1001, BSUIS_B0195, MetaCyc_GJIC_2207_MONOMER, BSUIS_A1767, BSUIS_B1257, MetaCyc_GJIC_3260_MONOMER, BSUIS_B0449, BSUIS_B0786, BSUIS_B1248, BSUIS_A0707, BSUIS_A1623, MetaCyc_GJIC_1612_MONOMER, BSUIS_B0391, MetaCyc_GJIC_2402_MONOMER, BSUIS_A0528, MetaCyc_GJIC_524_MONOMER, BSUIS_A0059, BSUIS_A1317, BSUIS_B1109, BSUIS_A1461, BSUIS_A1776, MetaCyc_GJIC_1767_MONOMER, BSUIS_A1060, MetaCyc_GJIC_1051_MONOMER, MetaCyc_GJIC_1758_MONOMER, BSUIS_B1126, MetaCyc_GJIC_3131_MONOMER, BSUIS_B0912, BSUIS_B0451, BSUIS_B1289, BSUIS_A1102, MetaCyc_GJIC_1093_MONOMER, BSUIS_A0945, BSUIS_A0946, BSUIS_A1873, BSUIS_A1947, BSUIS_A0005, MetaCyc_GJIC_3292_MONOMER, BSUIS_A1741, BSUIS_A1742, BSUIS_A1743, BSUIS_A1744

Subsystem: Pyruvate metabolism